One subsystem of Model Exported from COBRA Toolbox (emilpaulitz/PCM), a genome-scale metabolic model of an organism or community that the file does not name: 15 reactions and 8 genes.

1. RuBisCO, EC 4.1.1.39
   O2, oxygen + Ribulose 1,5-bisphosphate + 3 rubisco carboxylation/oxygenation constraint → 2 H+, proton + 3-Phosphoglycerate + 2-Phosphoglycolate  (chloroplast)
   Genes: ATBla_1_1G59590 and AtCg00490

2. (S)-malate:NAD+ oxidoreductase (reversible), EC 1.1.1.37
   NADH + Oxaloacetate + H+, proton → Malate + NAD+  (chloroplast)
   Genes: ATBla_1_3G43360

3. (S)-malate:NAD+ oxidoreductase, EC 1.1.1.37
   Malate + NAD+ → NADH + Oxaloacetate + H+, proton  (chloroplast)
   Genes: ATBla_1_3G43360

4. dihydrolipoylprotein:NAD+ oxidoreductase (reversible), EC 1.8.1.4
   NADH + H+, proton + (R)-N6-lipoyl-L-lysyl-[protein] → (R)-N6-dihydrolipoyl-L-lysyl-(protein) + NAD+  (chloroplast)

5. dihydrolipoylprotein:NAD+ oxidoreductase, EC 1.8.1.4
   (R)-N6-dihydrolipoyl-L-lysyl-(protein) + NAD+ → NADH + H+, proton + (R)-N6-lipoyl-L-lysyl-[protein]  (chloroplast)

6. 2-phosphoglycolate phosphohydrolase, EC 3.1.3.18
   H2O, water + 2-Phosphoglycolate → Orthophosphate + Glycolate  (chloroplast)
   Genes: ATBla_1_5G36580

7. glycolate transporter
   Glycolate [chloroplast] → Glycolate [cytosol] + photorespiration exchange constraint [chloroplast]

8. glycolate transporter (reversible)
   Glycolate [cytosol] + photorespiration exchange constraint [chloroplast] → Glycolate [chloroplast]

9. glycerate transporter (reversible)
   D-glycerate [cytosol] + photorespiration exchange constraint [chloroplast] → Glycerate [chloroplast]

10. GCEA kinase, EC 2.7.1.31
   Adenosine 5-triphosphate + Glycerate → Adenosine 5-diphosphate + H+, proton + 3-Phosphoglycerate  (chloroplast)
   Genes: ATBla_1_1G72200

11. glycerate transporter
   Glycerate [chloroplast] → D-glycerate [cytosol] + photorespiration exchange constraint [chloroplast]

12. RuBisCO, EC 4.1.1.39
   O2, oxygen + Ribulose 1,5-bisphosphate + 3 rubisco carboxylation/oxygenation constraint → 2 H+, proton + 3-Phosphoglycerate + 2-Phosphoglycolate  (chloroplast)
   Genes: ATBla_1_5G37930 and AtCg00490

13. RuBisCO, EC 4.1.1.39
   O2, oxygen + Ribulose 1,5-bisphosphate + 3 rubisco carboxylation/oxygenation constraint → 2 H+, proton + 3-Phosphoglycerate + 2-Phosphoglycolate  (chloroplast)
   Genes: ATBla_1_5G37940 and AtCg00490

14. 5,10-Methylenetetrahydrofolate:glycine hydroxymethyltransferase, EC 2.1.2.1
   H2O, water + Glycine + 5,10-Methylenetetrahydrofolate → 5,6,7,8-Tetrahydrofolate + Serine  (chloroplast)
   Genes: ATBla_1_4G39410

15. 5,10-Methylenetetrahydrofolate:glycine hydroxymethyltransferase (reversible), EC 2.1.2.1
   5,6,7,8-Tetrahydrofolate + Serine → H2O, water + Glycine + 5,10-Methylenetetrahydrofolate  (chloroplast)
   Genes: ATBla_1_4G39410

Genes: ATBla_1_1G72200, ATBla_1_3G43360, ATBla_1_4G39410, ATBla_1_5G36580, ATBla_1_1G59590, AtCg00490, ATBla_1_5G37930, ATBla_1_5G37940

Subsystem: photorespiration